One subsystem of AGORA2 Mycobacterium abscessus 4S 0726 RA, a genome-scale metabolic model of Mycobacterium abscessus 4S 0726 RA, version 2.01: 13 reactions and 14 genes.
Reactions are grouped by the subsystem they have in other AGORA2 strains.

1. 5aizc decarboxylase, EC 4.1.1.21
   5-amino-1-(5-phospho-D-ribosyl)imidazole-4-carboxylate + proton => 5-amino-1-(5-phospho-D-ribosyl)imidazole + Carbon dioxide  (cytoplasm)
   Genes: (HJ85_RS06930 and HJ85_RS06935) or HJ85_RS06930 or HJ85_RS06935

2. Adenosine Deaminase, EC 3.5.4.4
   Adenosine + Water + proton => Inosine + Ammonium  (cytoplasm)
   Genes: HJ85_RS06685

3. Purine-Nucleoside Phosphorylase (Inosine), EC 2.4.2.1, 2.4.2.15
   Inosine + hydrogenphosphate <=> Hypoxanthine + alpha-D-Ribose 1-phosphate  (cytoplasm)
   Genes: HJ85_RS06735

4. Purine-Nucleoside Phosphorylase (Deoxyinosine), EC 2.4.2.1, 2.4.2.4
   Deoxyinosine + hydrogenphosphate <=> 2-Deoxy-D-ribose 1-phosphate + Hypoxanthine  (cytoplasm)
   Genes: HJ85_RS06735

5. Purine-Nucleoside Phosphorylase (Deoxyadenosine), EC 2.4.2.1
   2-deoxyadenosine + hydrogenphosphate <=> 2-Deoxy-D-ribose 1-phosphate + Adenine  (cytoplasm)
   Genes: HJ85_RS06735

6. Purine-Nucleoside Phosphorylase (Deoxyguanosine), EC 2.4.2.1, 2.4.2.4
   Deoxyguanosine + hydrogenphosphate <=> 2-Deoxy-D-ribose 1-phosphate + Guanine  (cytoplasm)
   Genes: HJ85_RS06735

7. Guanine Deaminase, EC 3.5.4.3
   Guanine + Water + proton => Ammonium + Xanthine  (cytoplasm)
   Genes: HJ85_RS10575 or HJ85_RS10570 or HJ85_RS00280

8. Xanthine phosphoribosyltransferase, reversible, EC 2.4.2.22, 2.4.2.8
   Diphosphate + Xanthosine 5-phosphate <=> 5-Phospho-alpha-D-ribose 1-diphosphate + Xanthine  (cytoplasm)
   Genes: HJ85_RS21260

9. Xanthine:NAD+ Oxidoreductase, EC 1.17.1.4
   Water + Nicotinamide adenine dinucleotide + Xanthine => proton + Nicotinamide adenine dinucleotide - reduced + Urate  (cytoplasm)
   Genes: HJ85_RS10580 and HJ85_RS10585 and HJ85_RS10585

10. urate[c]:oxygen oxidoreductase, EC 1.7.3.3
   Water + O2 + Urate => 5-Hydroxyisourate + Hydrogen peroxide  (cytoplasm)
   Genes: HJ85_RS21295 or HJ85_RS10555

11. Purine-Nucleoside Phosphorylase (Guanosine), EC 2.4.2.1, 2.4.2.15
   Guanosine + hydrogenphosphate <=> Guanine + alpha-D-Ribose 1-phosphate  (cytoplasm)
   Genes: HJ85_RS06735

12. adenosine hydrolase, EC 3.2.2.8
   Adenosine + Water => Adenine + D-ribose  (cytoplasm)
   Genes: HJ85_RS06480

13. Allantoate amidinohydrolase, EC 3.5.3.4
   allantoate + Water <=> (-)-Ureidoglycolate + Urea  (cytoplasm)
   Genes: HJ85_RS10515

Genes: HJ85_RS06930, HJ85_RS06935, HJ85_RS06685, HJ85_RS06480, HJ85_RS10515, HJ85_RS10575, HJ85_RS10570, HJ85_RS00280, HJ85_RS06735, HJ85_RS21295, HJ85_RS10555, HJ85_RS21260, HJ85_RS10580, HJ85_RS10585

Subsystem: Purine catabolism